One subsystem of AGORA2 Staphylococcus aureus M1466, a genome-scale metabolic model of Staphylococcus aureus M1466, version 2.01: 10 reactions and 4 genes.

reaction | equation | compartment | EC | gene rule | PMID
DCMP Deaminase | dCMP + Water + proton ⇌ dUMP + Ammonium | cytosol | 3.5.4.12 | I896_RS16565 | -
5-Nucleotidase (dUMP) | dUMP + Water → Deoxyuridine + hydrogenphosphate | cytosol | 3.1.3.5, 3.1.3.89 | I896_RS10145 | -
5-Nucleotidase (UMP) | Water + UMP → hydrogenphosphate + Uridine | cytosol | 3.1.3.5 | I896_RS10145 | -
Pyrimidine-Nucleoside Phosphorylase (Uracil) | hydrogenphosphate + Uridine ⇌ alpha-D-Ribose 1-phosphate + uracil | cytosol | 2.4.2.2, 2.4.2.3 | I896_RS07200 | -
pyrimidine nucleoside phosphorylase cytosine | cytosine + alpha-D-Ribose 1-phosphate ⇌ Cytidine + hydrogenphosphate | cytosol | 2.4.2.2 | I896_RS07200 | -
Cytidine Deaminase | Cytidine + Water + proton → Ammonium + Uridine | cytosol | 3.5.4.5 | I896_RS16465 | -
5-Nucleotidase (dCMP) | dCMP + Water → Deoxycytidine + hydrogenphosphate | cytosol | 3.1.3.5, 3.1.3.89 | I896_RS10145 | -
Deoxycytidine Deaminase | Deoxycytidine + Water + proton → Deoxyuridine + Ammonium | cytosol | 3.5.4.5 | I896_RS16465 | -
5-Nucleotidase (CMP) | CMP + Water → Cytidine + hydrogenphosphate | cytosol | 3.1.3.5, 3.1.3.91 | I896_RS10145 | -
5-Nucleotidase (dTMP) | dTMP + Water → hydrogenphosphate + Thymidine | cytosol | 3.1.3.35, 3.1.3.5, 3.1.3.89 | I896_RS10145 | -

Subsystem: Pyrimidine catabolism